Phenylalanine metabolism in Arthrobacter castelli DSM 16402
Subsystem of AGORA 1.03 Arthrobacter castelli DSM 16402, a genome-scale metabolic model of Arthrobacter castelli DSM 16402. It holds 12 reactions and 14 genes.

reaction | equation | compartment | EC | gene rule | PMID
DDPA: 3-deoxy-D-arabino-heptulosonate 7-phosphate synthetase | D-Erythrose 4-phosphate + H2O + Phosphoenolpyruvate => 2-Dehydro-3-deoxy-D-arabino-heptonate 7-phosphate + phosphate | cytosol | 2.5.1.54 | unknown genes and g.207043.CDS.2544 | -
DHQS: 3-dehydroquinate synthase | 2-Dehydro-3-deoxy-D-arabino-heptonate 7-phosphate => 3-Dehydroquinate + phosphate | cytosol | 4.2.3.4 | g.207043.CDS.85 | -
DHQTi: 3-dehydroquinate dehydratase, irreversible | 3-Dehydroquinate => 3-Dehydroshikimate + H2O | cytosol | 4.2.1.10 | g.207043.CDS.2595 | -
SHK3Dr: shikimate dehydrogenase | 3-Dehydroshikimate + H+ + NADPH <=> NADP+ + Shikimate | cytosol | 1.1.1.25, 1.1.1.282 | (g.207043.CDS.458 or g.207043.CDS.9) or g.207043.CDS.1714 | -
SHKK: shikimate kinase | ATP + Shikimate => ADP + H+ + Shikimate 5-phosphate | cytosol | 2.7.1.71 | g.207043.CDS.711 | -
PSCVT: 3-phosphoshikimate 1-carboxyvinyltransferase | Phosphoenolpyruvate + Shikimate 5-phosphate <=> 5-O-(1-Carboxyvinyl)-3-phosphoshikimate + phosphate | cytosol | 2.5.1.19 | g.207043.CDS.3932 | -
CHORS: chorismate synthase | 5-O-(1-Carboxyvinyl)-3-phosphoshikimate => chorismate + phosphate | cytosol | 4.2.3.5 | g.207043.CDS.139 | -
LARGNAT: L-arogenate:2-oxoglutarate aminotransferase | L-Arogenate + Oxaloacetate <=> L-aspartate(1-) + Prephenate | cytosol | - | g.207043.CDS.2562 | -
PPNDH: prephenate dehydratase | H+ + Prephenate => CO2 + H2O + keto-phenylpyruvate | cytosol | 4.2.1.51, 4.2.1.91 | g.207043.CDS.4194 | -
PHETA1: Phenylalanine Transaminase | 2-Oxoglutarate + L-phenylalanine <=> L-glutamate(1-) + keto-phenylpyruvate | cytosol | 2.6.1.1, 2.6.1.5, 2.6.1.57 | g.207043.CDS.2562 and g.207043.CDS.3103 | -
PPOR: Phenylpyruvate:Oxygen Oxidoreductase (Hydroxylating, Decarboxylating) | O2 + keto-phenylpyruvate => 2-Hydroxyphenylacetate + CO2 | cytosol | 1.13.11.27 | g.207043.CDS.1874 or g.207043.CDS.1874 | -
PACCOAL: Phenylacetate Coenzyme A Ligase | ATP + CoA + phenylacetate => AMP + phenylacetyl-CoA(4-) + Diphosphate | cytosol | 6.2.1.30 | g.207043.CDS.705 | -

Genes: g.207043.CDS.139, g.207043.CDS.2544, g.207043.CDS.85, g.207043.CDS.2595, g.207043.CDS.2562, g.207043.CDS.705, g.207043.CDS.3103, g.207043.CDS.4194, g.207043.CDS.1874, g.207043.CDS.3932, g.207043.CDS.458, g.207043.CDS.9, g.207043.CDS.1714, g.207043.CDS.711